Lysine biosynthesis in Bacteroides ovatus
Subsystem of 1912894.3 (emmamglass/ProbioticsAndWomensHealth), a genome-scale metabolic model of Bacteroides ovatus. It holds 15 reactions and 24 genes.
The model file names no subsystems; reactions are grouped by the subsystem or pathway that their identifiers have in BiGG, VMH, KEGG or MetaCyc, so a group may be only a fragment of its pathway.
Identifiers like boa:Bovatus_04800 are KEGG genes, often of other species, which seem to stand in for this genome's matching genes.

1. N6-(L-1,3-Dicarboxypropyl)-L-Lysine:Nad+ Oxidoreductase (L-Lysine-Forming) (rxn00510_c), EC 1.5.1.7
   Saccharopine + H2O + NAD ⇌ NADH + 2-Oxoglutarate + L-Lysine + H+  (cytosol)
   Genes: boa:Bovatus_04800

2. 2-Aminoadipic Aminotransferase (rxn17384_c), EC 2.6.1.39
   2-Oxoglutarate + L-2-Aminoadipate ⇌ 2-Oxoadipate + L-Glutamate  (cytosol)
   Genes: scd:Spica_0930 or ctm:Cabther_A1999 or boa:Bovatus_02363 or aar:Acear_1500

3. N-Succinyl-L-2,6-Diaminoheptanedioate:2-Oxoglutarate Amino-Transferase (rxn03087_c), EC 2.6.1.17
   N-Succinyl-L-2,6-diaminopimelate + 2-Oxoglutarate ⇌ N-Succinyl-L-2-amino-6-oxopimelate + L-Glutamate  (cytosol)
   Genes: boa:Bovatus_03873

4. Acetyl-L,L-diaminopimelate aminotransferase (rxn03086_c), EC 2.6.1.-
   N-acetyl-LL-2,6-diaminopimelate + 2-Oxoglutarate ⇌ L-Glutamate + L-2-Acetamido-6-oxopimelate  (cytosol)
   Genes: ptb:DER53_09225

5. Acetyl-CoA:L-2,3,4,5-tetrahydrodipicolinate N2-acetyltransferase (rxn03030_c), EC 2.3.1.89
   H2O + Acetyl-CoA + tetrahydrodipicolinate ⇌ L-2-Acetamido-6-oxopimelate + CoA  (cytosol)
   Genes: ppm:PPSC2_17475 or paek:D3873_03995

6. Ll-Dap Aminotransferase (rxn24414_c), EC 2.6.1.83
   2-Oxoglutarate + LL-2,6-Diaminopimelate → tetrahydrodipicolinate + H2O + L-Glutamate + H+  (cytosol)
   Genes: boa:Bovatus_01201 or boa:Bovatus_04052

7. (S)-2,3,4,5-tetrahydropyridine-2,6-dicarboxylate:NAD(P)+ oxidoreductase (rxn27816_c), EC 1.3.1.26
   NAD + tetrahydrodipicolinate ⇌ Dihydrodipicolinate + NADH + H+  (cytosol)
   Genes: boa:Bovatus_03433

8. (S)-2,3,4,5-tetrahydropyridine-2,6-dicarboxylate:NAD(P)+ oxidoreductase (rxn27815_c), EC 1.3.1.26
   NADP + tetrahydrodipicolinate ⇌ NADPH + H+ + Dihydrodipicolinate  (cytosol)
   Genes: boa:Bovatus_03433

9. N-Succinyl-LL-2,6-diaminoheptanedioate amidohydrolase (rxn01973_c), EC 3.5.1.18
   N-Succinyl-L-2,6-diaminopimelate + H2O ⇌ Succinate + LL-2,6-Diaminopimelate  (cytosol)
   Genes: sda:GGS_0373

10. DAPE (rxn27789_c), EC 5.1.1.7
   LL-2,6-Diaminopimelate ⇌ meso-2,6-Diaminopimelate  (cytosol)
   Genes: boa:Bovatus_01200

11. Udp-N-Acetylmuramoyl-L-Alanyl-D-Glutamate:(L)-Meso-2,6-Diaminoheptanedioate Gamma-Ligase (Adp-Forming) (rxn02011_c), EC 6.3.2.13
   ATP + meso-2,6-Diaminopimelate + UDP-N-acetylmuramoyl-L-alanyl-D-glutamate → UDP-N-acetylmuramoyl-L-alanyl-D-gamma-glutamyl-meso-2-6-diaminopimelate + ADP + Phosphate + H+  (cytosol)
   Genes: smur:BWP33_05770 or boa:Bovatus_03587

12. UDP-N-acetylmuramoyl-L-alanyl-D-glutamyl-meso-2,6-diaminopimeloyl-D-alanyl-D-alanine synthetase (rxn13914_c), EC 6.3.2.10, 6.3.2.15
   Ala-Ala + ATP + UDP-N-acetylmuramoyl-L-alanyl-D-gamma-glutamyl-meso-2-6-diaminopimelate ⇌ UDP-N-acetylmuramoyl-L-alanyl-D-glutamyl-6-carboxy-L-lysyl-D-alanyl- D-alanine + ADP + Phosphate + H+  (cytosol)
   Genes: net:Neut_0908 or mmc:Mmcs_4665 or boa:Bovatus_03769 or hmo:HM1_1592 or dsf:UWK_01734

13. DAP-decarboxylase (rxn27788_c), EC 4.1.1.20
   H+ + meso-2,6-Diaminopimelate → L-Lysine + CO2  (cytosol)
   Genes: boa:Bovatus_01408 or caer:CSV91_01285

14. meso-2,6-diaminoheptanedioate:NADP+ oxidoreductase (deaminating) (rxn01991_c), EC 1.4.1.16
   H2O + NADP + meso-2,6-Diaminopimelate ⇌ L-2-Amino-6-oxopimelate + NADPH + NH3 + H+  (cytosol)
   Genes: boa:Bovatus_02055

15. N6-Acetyl-LL-2,6-diaminoheptanedioate amidohydrolase (rxn01972_c), EC 3.5.1.47
   N-acetyl-LL-2,6-diaminopimelate + H2O ⇌ LL-2,6-Diaminopimelate + Acetate  (cytosol)